Path2Models BMID000000140275: Zeatin biosynthesis
Organism: Thiobacillus denitrificans (strain ATCC 25259)
1 reaction and 1 gene.
The model assigns no subsystems; reactions are grouped by the KEGG pathway of their KEGG reaction, so a group may be only a fragment of its pathway. Arrows are two-way because the pipeline did not curate directions.

1. delta2-isopentenyl-diphosphate:tRNA isopentenyltransferase, EC 2.5.1.75, 2.5.1.8
   Dimethylallyl diphosphate + polynucleotide <=> diphosphate(3-) + tRNA containing 6-isopentenyladenosine  (intracellular)
   Genes: Tbd_1512